Pyruvate metabolism in Yarrowia lipolytica CLIB122
Subsystem of blankName (JBiaggi/GECKO), a genome-scale metabolic model of Yarrowia lipolytica CLIB122. It holds 20 reactions and 15 genes.

1. hydroxyacylglutathione hydrolase (554)
   H2O [mitochondrion] + (R)-S-lactoylglutathione [mitochondrion] + 0.0132479 prot_Q6CA02 [cytoplasm] => H+_p+1 [mitochondrion] + (R)-lactate [mitochondrion] + glutathione [mitochondrion]
   Genes: YALI0D06974g

2. (R)-lactate:ferricytochrome-c 2-oxidoreductase (2)
   2 ferricytochrome c [mitochondrion] + (R)-lactate [mitochondrion] + 0.279788 prot_Q6C773 [cytoplasm] + 0.0536421 prot_Q6C9Q0 [cytoplasm] => 2 ferrocytochrome c [mitochondrion] + pyruvate [mitochondrion]
   Genes: YALI0E03212g and YALI0D09273g

3. malic enzyme (NADP) (718)
   NAD [mitochondrion] + (S)-malate [mitochondrion] + 0.143144 prot_Q6C5F0 [cytoplasm] => NADH [mitochondrion] + CO2 [mitochondrion] + pyruvate [mitochondrion]
   Genes: YALI0E18634g

4. acetyl-CoA C-acetyltransferase (103)
   2 acetyl-CoA + 0.907568 prot_Q6CFB6 => acetoacetyl-CoA + CoA  (cytoplasm)
   Genes: YALI0B08536g

5. acetyl-CoA C-acetyltransferase (reversible) (103_REV)
   acetoacetyl-CoA + CoA + 2.24761e-06 prot_Q6CFB6 => 2 acetyl-CoA  (cytoplasm)
   Genes: YALI0B08536g

6. acetyl-CoA C-acetyltransferase (104)
   2 acetyl-CoA [mitochondrion] + 4.09805 prot_Q6L8K7 [cytoplasm] => acetoacetyl-CoA [mitochondrion] + CoA [mitochondrion]
   Genes: YALI0E11099g

7. acetyl-CoA C-acetyltransferase (reversible) (104_REV)
   acetoacetyl-CoA [mitochondrion] + CoA [mitochondrion] + 2.29761e-06 prot_Q6L8K7 [cytoplasm] => 2 acetyl-CoA [mitochondrion]
   Genes: YALI0E11099g

8. acetyl-CoA hydrolase (111)
   H2O [mitochondrion] + acetyl-CoA [mitochondrion] + 2.22111 prot_Q6C3Z9 [cytoplasm] => acetate [mitochondrion] + H+_p+1 [mitochondrion] + CoA [mitochondrion]
   Genes: YALI0E30965g

9. (R)-lactate:ferricytochrome-c 2-oxidoreductase (1_EXP_1)
   (R)-lactate [cytoplasm] + 2 ferricytochrome c [mitochondrion] + 0.279788 prot_Q6C773 [cytoplasm] + 0.0536421 prot_Q6C9Q0 [cytoplasm] => 2 ferrocytochrome c [mitochondrion] + pyruvate [cytoplasm]
   Genes: YALI0D09273g and YALI0E03212g

10. pyruvate decarboxylase (959)
   H+_p+1 + pyruvate + 0.0841787 prot_Q6C9L5 => acetaldehyde + CO2  (cytoplasm)
   Genes: YALI0D10131g

11. (R)-lactate:ferricytochrome-c 2-oxidoreductase (1_EXP_2)
   (R)-lactate [cytoplasm] + 2 ferricytochrome c [mitochondrion] + 3.59864 prot_Q6CCU5 [cytoplasm] => 2 ferrocytochrome c [mitochondrion] + pyruvate [cytoplasm]
   Genes: YALI0C06446g

12. (S)-lactate:ferricytochrome-c 2-oxidoreductase (4)
   2 ferricytochrome c [mitochondrion] + (S)-lactate [cytoplasm] + 0.279788 prot_Q6C773 [cytoplasm] + 0.0536421 prot_Q6C9Q0 [cytoplasm] => 2 ferrocytochrome c [mitochondrion] + pyruvate [cytoplasm]
   Genes: YALI0E03212g and YALI0D09273g

13. hydroxyacylglutathione hydrolase (553)
   H2O + (R)-S-lactoylglutathione + 0.0132479 prot_Q6CA02 => (R)-lactate + H+_p+1 + glutathione  (cytoplasm)
   Genes: YALI0D06974g

14. L-lactaldehyde:NADP+ 1-oxidoreductase (688_EXP_1)
   H+_p+1 + methylglyoxal + NADPH + 0.247413 prot_Q6C9X2 => NADP(+) + (S)-lactaldehyde  (cytoplasm)
   Genes: YALI0D07634g

15. lactaldehyde dehydrogenase (696)
   NAD + H2O + (S)-lactaldehyde + 0.844042 prot_standard => 2 H+_p+1 + NADH + (S)-lactate  (cytoplasm)

16. L-lactaldehyde:NADP+ 1-oxidoreductase (688_EXP_2)
   H+_p+1 + methylglyoxal + NADPH + 1.19149 prot_Q6C9Z8 => NADP(+) + (S)-lactaldehyde  (cytoplasm)
   Genes: YALI0D07062g

17. L-lactaldehyde:NADP+ 1-oxidoreductase (688_EXP_3)
   H+_p+1 + methylglyoxal + NADPH + 1.75037 prot_Q6C9C1 => NADP(+) + (S)-lactaldehyde  (cytoplasm)
   Genes: YALI0D12386g

18. L-lactaldehyde:NADP+ 1-oxidoreductase (688_EXP_4)
   H+_p+1 + methylglyoxal + NADPH + 2.87352 prot_Q6C2C1 => NADP(+) + (S)-lactaldehyde  (cytoplasm)
   Genes: YALI0F09097g

19. L-lactaldehyde:NADP+ 1-oxidoreductase (688_EXP_5)
   H+_p+1 + methylglyoxal + NADPH + 2.81941 prot_Q6C0G5 => NADP(+) + (S)-lactaldehyde  (cytoplasm)
   Genes: YALI0F24937g

20. lactoylglutathione lyase (697)
   methylglyoxal + glutathione + 0.00565888 prot_Q6C4S7 => (R)-S-lactoylglutathione  (cytoplasm)
   Genes: YALI0E24057g

Genes: YALI0B08536g, YALI0E11099g, YALI0E30965g, YALI0D09273g, YALI0E03212g, YALI0C06446g, YALI0D06974g, YALI0D07634g, YALI0D07062g, YALI0D12386g, YALI0F09097g, YALI0F24937g, YALI0E24057g, YALI0E18634g, YALI0D10131g